One subsystem of EMBL GEMs Brevundimonas bacteroides DSM 4726, a genome-scale metabolic model of Brevundimonas bacteroides DSM 4726: 6 reactions and 4 genes.
The model file names no subsystems; reactions are grouped by the subsystem or pathway that their identifiers have in BiGG, VMH, KEGG or MetaCyc, so a group may be only a fragment of its pathway.

- Allantoin + H2O -> Allantoate + H+ in the cytosol. Allantoinase (EC 3.5.2.5), encoded by WP_029417920.1.
- 2-Oxoglutarate + L-Glutamine + 2 H+ + 2 Reduced ferredoxin -> 2 L-Glutamate + 2 Oxidized ferredoxin in the cytosol. L-glutamate ferredoxin oxidoreductase (EC 1.4.7.1), encoded by WP_029414723.1.
- CO2 + 5,10-Methylenetetrahydrofolate + Nicotinamide adenine dinucleotide - reduced + Ammonium -> Glycine + Nicotinamide adenine dinucleotide + 5,6,7,8-Tetrahydrofolate in the cytosol. GLYCL 2 (EC 2.1.2.10), encoded by WP_029415827.1.
- CO2 + H2O <-> Carbonic acid in the cytosol. Carboxylic acid dissociation, encoded by WP_029418142.1.
- Ubiquinol-8 [cytosol] + Nitrate [periplasm] -> Ubiquinone-8 [cytosol] + H2O [periplasm] + Nitrite [periplasm]. Nitrate reductase (Ubiquinol-8), no gene assigned.
- 2 H+ + H2O + (-)-Ureidoglycolate -> CO2 + Glyoxylate + 2 Ammonium in the cytosol. Ureidoglycolate hydrolase (EC 3.5.3.19), no gene assigned.

Genes: WP_029417920.1, WP_029414723.1, WP_029415827.1, WP_029418142.1

Subsystem: Nitrogen metabolism